One subsystem of AGORA 1.03 Leuconostoc argentinum KCTC 3773, a genome-scale metabolic model of Leuconostoc argentinum KCTC 3773: 4 reactions and 3 genes.

1. Dimethylallyltranstransferase, EC 2.5.1.1
   Dimethylallyl diphosphate + Isopentenyl diphosphate → Geranyl diphosphate + Diphosphate  (cytosol)
   Genes: g.28083.CDS.1565 and unknown gene and g.28083.CDS.1565 and g.28083.CDS.1565

2. Geranyltranstransferase, EC 2.5.1.10
   Geranyl diphosphate + Isopentenyl diphosphate → Farnesyl diphosphate + Diphosphate  (cytosol)
   Genes: (g.28083.CDS.1565 and g.28083.CDS.1565 and g.28083.CDS.1565 and unknown gene) or g.28083.CDS.1565

3. Farnesyltranstransferase, EC 2.5.1.29
   Farnesyl diphosphate + Isopentenyl diphosphate → 2-trans,6-trans,10-trans-geranylgeranyl diphosphate(3-) + Diphosphate  (cytosol)
   Genes: g.28083.CDS.1565 or g.28083.CDS.572

4. Farnesyltranstransferase (Trans, Trans, Cis-Geranylgeranyl Diphosphate-Generating), EC 2.5.1.-
   Farnesyl diphosphate + Isopentenyl diphosphate → Diphosphate + trans,trans,cis-Geranylgeranyl diphosphate  (cytosol)
   Genes: g.28083.CDS.720

Subsystem: Cholesterol metabolism